# Fatty acid biosynthesis - Klebsiella pneumoniae subsp. pneumoniae KPNIH32
KEGG pathway kpg00061
Organism: Klebsiella pneumoniae subsp. pneumoniae KPNIH32 (Prokaryotes > Bacteria > Enterobacteria > Klebsiella)
Derived from the reference map by orthology, which does not show that the pathway is active here.
Class: Metabolism > Lipid metabolism

Fatty acid biosynthesis, elongation (module M00083, complete in this genome):
1) Acetyl-[acyl-carrier protein] + Malonyl-[acyl-carrier protein] => Acetoacetyl-[acp]. Acetyl-[acyl-carrier protein] + Malonyl-[acyl-carrier protein] <=> Acetoacetyl-[acp] + CO2 + Acyl-carrier protein (R04355, EC 2.3.1.179, 2.3.1.41). Catalysed by 3-oxoacyl-[acyl-carrier-protein] synthase I: KPNIH32_19430; 3-oxoacyl-[acyl-carrier-protein] synthase II: KPNIH32_10205, KPNIH32_13885.
2) Acetoacetyl-[acp] <=> (3R)-3-Hydroxybutanoyl-[acyl-carrier protein]. (3R)-3-Hydroxybutanoyl-[acyl-carrier protein] + NADP+ <=> Acetoacetyl-[acp] + NADPH + H+ (R04533, EC 1.1.1.100). Catalysed by 3-oxoacyl-[acyl-carrier protein] reductase: KPNIH32_05230, KPNIH32_07580, fabG (KPNIH32_10195), KPNIH32_13435.
3) (3R)-3-Hydroxybutanoyl-[acyl-carrier protein] <=> But-2-enoyl-[acyl-carrier protein]. (3R)-3-Hydroxybutanoyl-[acyl-carrier protein] <=> But-2-enoyl-[acyl-carrier protein] + H2O (R04428, EC 4.2.1.59). Catalysed by 3-hydroxyacyl-[acyl-carrier protein] dehydratase / trans-2-decenoyl-[acyl-carrier protein] isomerase: KPNIH32_09675; 3-hydroxyacyl-[acyl-carrier-protein] dehydratase: KPNIH32_04870.
4) But-2-enoyl-[acyl-carrier protein] <=> Butyryl-[acp]. Butyryl-[acp] + NAD+ <=> But-2-enoyl-[acyl-carrier protein] + NADH + H+ (R04429, EC 1.3.1.9). Catalysed by enoyl-[acyl-carrier protein] reductase I: KPNIH32_11270. Alternatively: Butyryl-[acp] + NADP+ <=> But-2-enoyl-[acyl-carrier protein] + NADPH + H+ (R04430, EC 1.3.1.10). Catalysed by enoyl-[acyl-carrier protein] reductase I: KPNIH32_11270.
5) Butyryl-[acp] + Malonyl-[acyl-carrier protein] => 3-Oxohexanoyl-[acp]. Butyryl-[acp] + Malonyl-[acyl-carrier protein] <=> 3-Oxohexanoyl-[acp] + CO2 + Acyl-carrier protein (R04952, EC 2.3.1.179, 2.3.1.41). Catalysed by 3-oxoacyl-[acyl-carrier-protein] synthase I: KPNIH32_19430; 3-oxoacyl-[acyl-carrier-protein] synthase II: KPNIH32_10205, KPNIH32_13885.
6) 3-Oxohexanoyl-[acp] <=> (3R)-3-Hydroxyhexanoyl-[acyl-carrier protein]. (3R)-3-Hydroxyhexanoyl-[acyl-carrier protein] + NADP+ <=> 3-Oxohexanoyl-[acp] + NADPH + H+ (R04953, EC 1.1.1.100). Catalysed by 3-oxoacyl-[acyl-carrier protein] reductase: KPNIH32_05230, KPNIH32_07580, fabG, KPNIH32_13435.
7) (3R)-3-Hydroxyhexanoyl-[acyl-carrier protein] <=> trans-Hex-2-enoyl-[acp]. (3R)-3-Hydroxyhexanoyl-[acyl-carrier protein] <=> trans-Hex-2-enoyl-[acp] + H2O (R04954, EC 4.2.1.59). Catalysed by 3-hydroxyacyl-[acyl-carrier protein] dehydratase / trans-2-decenoyl-[acyl-carrier protein] isomerase: KPNIH32_09675; 3-hydroxyacyl-[acyl-carrier-protein] dehydratase: KPNIH32_04870.
8) trans-Hex-2-enoyl-[acp] <=> Hexanoyl-[acp]. Hexanoyl-[acp] + NAD+ <=> trans-Hex-2-enoyl-[acp] + NADH + H+ (R04955, EC 1.3.1.9). Catalysed by enoyl-[acyl-carrier protein] reductase I: KPNIH32_11270. Alternatively: Hexanoyl-[acp] + NADP+ <=> trans-Hex-2-enoyl-[acp] + NADPH + H+ (R04956, EC 1.3.1.10). Catalysed by enoyl-[acyl-carrier protein] reductase I: KPNIH32_11270.
9) Hexanoyl-[acp] + Malonyl-[acyl-carrier protein] => 3-Oxooctanoyl-[acp]. Hexanoyl-[acp] + Malonyl-[acyl-carrier protein] <=> 3-Oxooctanoyl-[acp] + CO2 + Acyl-carrier protein (R04957, EC 2.3.1.179, 2.3.1.41). Catalysed by 3-oxoacyl-[acyl-carrier-protein] synthase I: KPNIH32_19430; 3-oxoacyl-[acyl-carrier-protein] synthase II: KPNIH32_10205, KPNIH32_13885.
10) 3-Oxooctanoyl-[acp] <=> (3R)-3-Hydroxyoctanoyl-[acyl-carrier protein]. (3R)-3-Hydroxyoctanoyl-[acyl-carrier protein] + NADP+ <=> 3-Oxooctanoyl-[acp] + NADPH + H+ (R04536, EC 1.1.1.100). Catalysed by 3-oxoacyl-[acyl-carrier protein] reductase: KPNIH32_05230, KPNIH32_07580, fabG, KPNIH32_13435.
11) (3R)-3-Hydroxyoctanoyl-[acyl-carrier protein] <=> trans-Oct-2-enoyl-[acp]. (3R)-3-Hydroxyoctanoyl-[acyl-carrier protein] <=> trans-Oct-2-enoyl-[acp] + H2O (R04537, EC 4.2.1.59). Catalysed by 3-hydroxyacyl-[acyl-carrier protein] dehydratase / trans-2-decenoyl-[acyl-carrier protein] isomerase: KPNIH32_09675; 3-hydroxyacyl-[acyl-carrier-protein] dehydratase: KPNIH32_04870.
12) trans-Oct-2-enoyl-[acp] <=> Octanoyl-[acp]. Octanoyl-[acp] + NAD+ <=> trans-Oct-2-enoyl-[acp] + NADH + H+ (R04958, EC 1.3.1.9). Catalysed by enoyl-[acyl-carrier protein] reductase I: KPNIH32_11270. Alternatively: Octanoyl-[acp] + NADP+ <=> trans-Oct-2-enoyl-[acp] + NADPH + H+ (R04959, EC 1.3.1.10). Catalysed by enoyl-[acyl-carrier protein] reductase I: KPNIH32_11270.
13) Octanoyl-[acp] + Malonyl-[acyl-carrier protein] => 3-Oxodecanoyl-[acp]. Octanoyl-[acp] + Malonyl-[acyl-carrier protein] <=> 3-Oxodecanoyl-[acp] + CO2 + Acyl-carrier protein (R04960, EC 2.3.1.179, 2.3.1.41). Catalysed by 3-oxoacyl-[acyl-carrier-protein] synthase I: KPNIH32_19430; 3-oxoacyl-[acyl-carrier-protein] synthase II: KPNIH32_10205, KPNIH32_13885.
14) 3-Oxodecanoyl-[acp] <=> (3R)-3-Hydroxydecanoyl-[acyl-carrier protein]. (3R)-3-Hydroxydecanoyl-[acyl-carrier protein] + NADP+ <=> 3-Oxodecanoyl-[acp] + NADPH (R04534, EC 1.1.1.100). Catalysed by 3-oxoacyl-[acyl-carrier protein] reductase: KPNIH32_05230, KPNIH32_07580, fabG, KPNIH32_13435.
15) (3R)-3-Hydroxydecanoyl-[acyl-carrier protein] <=> trans-Dec-2-enoyl-[acp]. (3R)-3-Hydroxydecanoyl-[acyl-carrier protein] <=> trans-Dec-2-enoyl-[acp] + H2O (R04535, EC 4.2.1.59). Catalysed by 3-hydroxyacyl-[acyl-carrier protein] dehydratase / trans-2-decenoyl-[acyl-carrier protein] isomerase: KPNIH32_09675; 3-hydroxyacyl-[acyl-carrier-protein] dehydratase: KPNIH32_04870.
16) trans-Dec-2-enoyl-[acp] <=> Decanoyl-[acp]. Decanoyl-[acp] + NAD+ <=> trans-Dec-2-enoyl-[acp] + NADH + H+ (R04961, EC 1.3.1.9). Catalysed by enoyl-[acyl-carrier protein] reductase I: KPNIH32_11270. Alternatively: Decanoyl-[acp] + NADP+ <=> trans-Dec-2-enoyl-[acp] + NADPH + H+ (R04962, EC 1.3.1.10). Catalysed by enoyl-[acyl-carrier protein] reductase I: KPNIH32_11270.
17) Decanoyl-[acp] + Malonyl-[acyl-carrier protein] => 3-Oxododecanoyl-[acp]. Decanoyl-[acp] + Malonyl-[acyl-carrier protein] <=> 3-Oxododecanoyl-[acp] + CO2 + Acyl-carrier protein (R04963, EC 2.3.1.179, 2.3.1.41). Catalysed by 3-oxoacyl-[acyl-carrier-protein] synthase I: KPNIH32_19430; 3-oxoacyl-[acyl-carrier-protein] synthase II: KPNIH32_10205, KPNIH32_13885.
18) 3-Oxododecanoyl-[acp] <=> (3R)-3-Hydroxydodecanoyl-[acyl-carrier protein]. (3R)-3-Hydroxydodecanoyl-[acyl-carrier protein] + NADP+ <=> 3-Oxododecanoyl-[acp] + NADPH + H+ (R04964, EC 1.1.1.100). Catalysed by 3-oxoacyl-[acyl-carrier protein] reductase: KPNIH32_05230, KPNIH32_07580, fabG, KPNIH32_13435.
19) (3R)-3-Hydroxydodecanoyl-[acyl-carrier protein] <=> trans-Dodec-2-enoyl-[acp]. (3R)-3-Hydroxydodecanoyl-[acyl-carrier protein] <=> trans-Dodec-2-enoyl-[acp] + H2O (R04965, EC 4.2.1.59). Catalysed by 3-hydroxyacyl-[acyl-carrier protein] dehydratase / trans-2-decenoyl-[acyl-carrier protein] isomerase: KPNIH32_09675; 3-hydroxyacyl-[acyl-carrier-protein] dehydratase: KPNIH32_04870.
20) trans-Dodec-2-enoyl-[acp] <=> Dodecanoyl-[acyl-carrier protein]. Dodecanoyl-[acyl-carrier protein] + NAD+ <=> trans-Dodec-2-enoyl-[acp] + NADH + H+ (R04724, EC 1.3.1.9). Catalysed by enoyl-[acyl-carrier protein] reductase I: KPNIH32_11270. Alternatively: Dodecanoyl-[acyl-carrier protein] + NADP+ <=> trans-Dodec-2-enoyl-[acp] + NADPH + H+ (R04725, EC 1.3.1.10). Catalysed by enoyl-[acyl-carrier protein] reductase I: KPNIH32_11270.
21) Dodecanoyl-[acyl-carrier protein] + Malonyl-[acyl-carrier protein] => 3-Oxotetradecanoyl-[acp]. Dodecanoyl-[acyl-carrier protein] + Malonyl-[acyl-carrier protein] <=> 3-Oxotetradecanoyl-[acp] + CO2 + Acyl-carrier protein (R04726, EC 2.3.1.179, 2.3.1.41). Catalysed by 3-oxoacyl-[acyl-carrier-protein] synthase I: KPNIH32_19430; 3-oxoacyl-[acyl-carrier-protein] synthase II: KPNIH32_10205, KPNIH32_13885.
22) 3-Oxotetradecanoyl-[acp] <=> (3R)-3-Hydroxytetradecanoyl-[acyl-carrier protein]. (3R)-3-Hydroxytetradecanoyl-[acyl-carrier protein] + NADP+ <=> 3-Oxotetradecanoyl-[acp] + NADPH + H+ (R04566, EC 1.1.1.100). Catalysed by 3-oxoacyl-[acyl-carrier protein] reductase: KPNIH32_05230, KPNIH32_07580, fabG, KPNIH32_13435.
23) (3R)-3-Hydroxytetradecanoyl-[acyl-carrier protein] <=> trans-Tetradec-2-enoyl-[acp]. (3R)-3-Hydroxytetradecanoyl-[acyl-carrier protein] <=> trans-Tetradec-2-enoyl-[acp] + H2O (R04568, EC 4.2.1.59). Catalysed by 3-hydroxyacyl-[acyl-carrier protein] dehydratase / trans-2-decenoyl-[acyl-carrier protein] isomerase: KPNIH32_09675; 3-hydroxyacyl-[acyl-carrier-protein] dehydratase: KPNIH32_04870.
24) trans-Tetradec-2-enoyl-[acp] <=> Tetradecanoyl-[acp]. Tetradecanoyl-[acp] + NAD+ <=> trans-Tetradec-2-enoyl-[acp] + NADH + H+ (R04966, EC 1.3.1.9). Catalysed by enoyl-[acyl-carrier protein] reductase I: KPNIH32_11270. Alternatively: Tetradecanoyl-[acp] + NADP+ <=> trans-Tetradec-2-enoyl-[acp] + NADPH + H+ (R04967, EC 1.3.1.10). Catalysed by enoyl-[acyl-carrier protein] reductase I: KPNIH32_11270.
25) Tetradecanoyl-[acp] + Malonyl-[acyl-carrier protein] => 3-Oxohexadecanoyl-[acp]. Tetradecanoyl-[acp] + Malonyl-[acyl-carrier protein] <=> 3-Oxohexadecanoyl-[acp] + CO2 + Acyl-carrier protein (R04968, EC 2.3.1.179, 2.3.1.41). Catalysed by 3-oxoacyl-[acyl-carrier-protein] synthase I: KPNIH32_19430; 3-oxoacyl-[acyl-carrier-protein] synthase II: KPNIH32_10205, KPNIH32_13885.
26) 3-Oxohexadecanoyl-[acp] <=> (3R)-3-Hydroxypalmitoyl-[acyl-carrier protein]. (3R)-3-Hydroxypalmitoyl-[acyl-carrier protein] + NADP+ <=> 3-Oxohexadecanoyl-[acp] + NADPH + H+ (R04543, EC 1.1.1.100). Catalysed by 3-oxoacyl-[acyl-carrier protein] reductase: KPNIH32_05230, KPNIH32_07580, fabG, KPNIH32_13435.
27) (3R)-3-Hydroxypalmitoyl-[acyl-carrier protein] <=> trans-Hexadec-2-enoyl-[acp]. (3R)-3-Hydroxypalmitoyl-[acyl-carrier protein] <=> trans-Hexadec-2-enoyl-[acp] + H2O (R04544, EC 4.2.1.59). Catalysed by 3-hydroxyacyl-[acyl-carrier protein] dehydratase / trans-2-decenoyl-[acyl-carrier protein] isomerase: KPNIH32_09675; 3-hydroxyacyl-[acyl-carrier-protein] dehydratase: KPNIH32_04870.
28) trans-Hexadec-2-enoyl-[acp] <=> Hexadecanoyl-[acp]. Hexadecanoyl-[acp] + NAD+ <=> trans-Hexadec-2-enoyl-[acp] + NADH + H+ (R04969, EC 1.3.1.9). Catalysed by enoyl-[acyl-carrier protein] reductase I: KPNIH32_11270. Alternatively: Hexadecanoyl-[acp] + NADP+ <=> trans-Hexadec-2-enoyl-[acp] + NADPH + H+ (R04970, EC 1.3.1.10). Catalysed by enoyl-[acyl-carrier protein] reductase I: KPNIH32_11270.

Fatty acid biosynthesis, initiation (module M00082, complete in this genome):
1) Acetyl-CoA <=> Malonyl-CoA. ATP + Acetyl-CoA + HCO3- <=> ADP + Orthophosphate + Malonyl-CoA (R00742, EC 6.4.1.2). Catalysed by acetyl-CoA carboxylase, biotin carboxylase subunit: KPNIH32_25040; acetyl-CoA carboxylase carboxyl transferase subunit alpha: KPNIH32_04895; acetyl-CoA carboxylase carboxyl transferase subunit beta: KPNIH32_19395; acetyl-CoA carboxylase biotin carboxyl carrier protein: KPNIH32_25035.
2) Malonyl-CoA => Malonyl-[acyl-carrier protein]. Malonyl-CoA + Acyl-carrier protein <=> CoA + Malonyl-[acyl-carrier protein] (R01626, EC 2.3.1.39). Catalysed by [acyl-carrier-protein] S-malonyltransferase: KPNIH32_10190.
3) From the substrate of step 1: Acetyl-CoA => Acetyl-[acyl-carrier protein]. Reaction R01624. No gene is listed for this step.
4) Acetyl-[acyl-carrier protein] + Malonyl-[acyl-carrier protein] => Acetoacetyl-[acp]. Reaction R04355 (KPNIH32_19430, KPNIH32_10205, KPNIH32_13885), as in step 1 of module M00083.
* Alternative to steps 3-4: Acetyl-CoA + Malonyl-[acyl-carrier protein] => Acetoacetyl-[acp]. Acetyl-CoA + Malonyl-[acyl-carrier protein] <=> Acetoacetyl-[acp] + CoA + CO2 (R10707, EC 2.3.1.180). Catalysed by 3-oxoacyl-[acyl-carrier-protein] synthase III: KPNIH32_10185.

Further reactions:
* Hexadecanoic acid => Palmitoyl-CoA. ATP + Hexadecanoic acid + CoA <=> AMP + Palmitoyl-CoA + Diphosphate (R01280, EC 6.2.1.3). Catalysed by long-chain-fatty-acid---CoA ligase: KPNIH32_16800.
* Acyl-[acyl-carrier protein] + Malonyl-[acyl-carrier protein] => 3-Oxoacyl-[acyl-carrier protein]. Acyl-[acyl-carrier protein] + Malonyl-[acyl-carrier protein] <=> 3-Oxoacyl-[acyl-carrier protein] + CO2 + Acyl-carrier protein (R02768, EC 2.3.1.179, 2.3.1.41). Catalysed by 3-oxoacyl-[acyl-carrier-protein] synthase I: KPNIH32_19430; 3-oxoacyl-[acyl-carrier-protein] synthase II: KPNIH32_10205, KPNIH32_13885.
* 3-Oxoacyl-[acyl-carrier protein] <=> (3R)-3-Hydroxyacyl-[acyl-carrier protein]. (3R)-3-Hydroxyacyl-[acyl-carrier protein] + NADP+ <=> 3-Oxoacyl-[acyl-carrier protein] + NADPH + H+ (R02767, EC 1.1.1.100). Catalysed by 3-oxoacyl-[acyl-carrier protein] reductase: KPNIH32_05230, KPNIH32_07580, fabG, KPNIH32_13435.
* (3R)-3-Hydroxyacyl-[acyl-carrier protein] <=> trans-2,3-Dehydroacyl-[acyl-carrier protein]. (3R)-3-Hydroxyacyl-[acyl-carrier protein] <=> trans-2,3-Dehydroacyl-[acyl-carrier protein] + H2O (R10208, EC 4.2.1.59). Catalysed by 3-hydroxyacyl-[acyl-carrier protein] dehydratase / trans-2-decenoyl-[acyl-carrier protein] isomerase: KPNIH32_09675; 3-hydroxyacyl-[acyl-carrier-protein] dehydratase: KPNIH32_04870.
* trans-2,3-Dehydroacyl-[acyl-carrier protein] <=> Acyl-[acyl-carrier protein]. Acyl-[acyl-carrier protein] + NAD+ <=> trans-2,3-Dehydroacyl-[acyl-carrier protein] + NADH + H+ (R01403, EC 1.3.1.9). Catalysed by enoyl-[acyl-carrier protein] reductase I: KPNIH32_11270.
* trans-2,3-Dehydroacyl-[acyl-carrier protein] <=> Acyl-[acyl-carrier protein]. Acyl-[acyl-carrier protein] + NADP+ <=> trans-2,3-Dehydroacyl-[acyl-carrier protein] + NADPH + H+ (R01404, EC 1.3.1.10). Catalysed by enoyl-[acyl-carrier protein] reductase I: KPNIH32_11270.
* Hexadecanoyl-[acp] + Malonyl-[acyl-carrier protein] => 3-Oxostearoyl-[acp]. Hexadecanoyl-[acp] + Malonyl-[acyl-carrier protein] <=> 3-Oxostearoyl-[acp] + Acyl-carrier protein + CO2 (R07762, EC 2.3.1.179, 2.3.1.41). Catalysed by 3-oxoacyl-[acyl-carrier-protein] synthase I: KPNIH32_19430; 3-oxoacyl-[acyl-carrier-protein] synthase II: KPNIH32_10205, KPNIH32_13885.
* 3-Oxostearoyl-[acp] <=> (3R)-3-Hydroxyoctadecanoyl-[acyl-carrier protein]. 3-Oxostearoyl-[acp] + NADPH + H+ <=> (3R)-3-Hydroxyoctadecanoyl-[acyl-carrier protein] + NADP+ (R07763, EC 1.1.1.100). Catalysed by 3-oxoacyl-[acyl-carrier protein] reductase: KPNIH32_05230, KPNIH32_07580, fabG, KPNIH32_13435.
* (3R)-3-Hydroxyoctadecanoyl-[acyl-carrier protein] <=> (2E)-Octadecenoyl-[acp]. (3R)-3-Hydroxyoctadecanoyl-[acyl-carrier protein] <=> (2E)-Octadecenoyl-[acp] + H2O (R07764, EC 2.3.1.-, 4.2.1.-). Catalysed by 3-hydroxyacyl-[acyl-carrier-protein] dehydratase: KPNIH32_04870.
* (2E)-Octadecenoyl-[acp] <=> Octadecanoyl-[acyl-carrier protein]. (2E)-Octadecenoyl-[acp] + NADH + H+ <=> Octadecanoyl-[acyl-carrier protein] + NAD+ (R07765, EC 1.3.1.9). Catalysed by enoyl-[acyl-carrier protein] reductase I: KPNIH32_11270.
* trans-Dec-2-enoyl-[acp] <=> cis-Dec-3-enoyl-[acp] (R07639, EC 5.3.3.14). Catalysed by 3-hydroxyacyl-[acyl-carrier protein] dehydratase / trans-2-decenoyl-[acyl-carrier protein] isomerase: KPNIH32_09675.
* Long-chain fatty acid => Long-chain acyl-CoA. ATP + Long-chain fatty acid + CoA <=> AMP + Diphosphate + Long-chain acyl-CoA (R00390, EC 6.2.1.3). Catalysed by long-chain-fatty-acid---CoA ligase: KPNIH32_16800.

Other genes on the map:
* KPNIH32_10200: acyl carrier protein [K02078]

Modules complete in this genome:
* beta-Oxidation, acyl-CoA synthesis (M00086)
* Fatty acid biosynthesis, initiation (M00082)
* Fatty acid biosynthesis, elongation (M00083)
